pairedModel_B2R09_Kbase.sbml_AS40_Kbase (ashi198/FBA_analysis): Reactions with no subsystem (part 1 of 12)
Organism: an organism or community that the file does not name
1881 reactions.

- Ubiquinone 8 + FADH2 → H plus + Ubiquinol 8 + FAD in the cytosol_0. succinate dehyrdogenase, no gene assigned. PROTEIN_ASSOCIATION:((B2R09.fsa_assembly.RAST.CDS.2198 or B2R09.fsa_assembly.RAST.CDS.778) or B2R09.fsa_assembly.RAST.CDS.777)
- H plus + NADPH + Acetoacetyl CoA → NADP + S 3 Hydroxybutyryl CoA in the cytosol_0. S 3 Hydroxybutanoyl CoA NADP plus oxidoreductase, no gene assigned. PROTEIN_ASSOCIATION:B2R09.fsa_assembly.RAST.CDS.75
- S 3 Hydroxybutyryl CoA → H2O + Crotonyl CoA in the cytosol_0. S 3 Hydroxybutanoyl CoA hydro lyase, no gene assigned. PROTEIN_ASSOCIATION:((B2R09.fsa_assembly.RAST.CDS.1707 or B2R09.fsa_assembly.RAST.CDS.3206 or B2R09.fsa_assembly.RAST.CDS.131 or B2R09.fsa_assembly.RAST.CDS.3531 or B2R09.fsa_assembly.RAST.CDS.1828 or B2R09.fsa_assembly.RAST.CDS.1587 or B2R09.fsa_assembly.RAST.CDS.1703) or B2R09.fsa_assembly.RAST.CDS.949)
- FADH2 + Crotonyl CoA → H plus + FAD + Butyryl CoA in the cytosol_0. Butanoyl CoA oxygen 2 oxidoreductase, no gene assigned. PROTEIN_ASSOCIATION:(B2R09.fsa_assembly.RAST.CDS.1820 or B2R09.fsa_assembly.RAST.CDS.1593 or B2R09.fsa_assembly.RAST.CDS.2700 or B2R09.fsa_assembly.RAST.CDS.1702)
- H plus + Oxalosuccinate → CO2 + 2 Oxoglutarate in the cytosol_0. oxalosuccinate carboxy lyase 2 oxoglutarate forming, no gene assigned. PROTEIN_ASSOCIATION:B2R09.fsa_assembly.RAST.CDS.3330
- H plus + TPP + 2 Oxoglutarate → CO2 + 3 Carboxy 1 hydroxypropyl ThPP in the cytosol_0. R00621, no gene assigned. PROTEIN_ASSOCIATION:B2R09.fsa_assembly.RAST.CDS.792
- Lipoamide + 3 Carboxy 1 hydroxypropyl ThPP ⇌ TPP + S Succinyldihydrolipoamide in the cytosol_0. R03316, no gene assigned. PROTEIN_ASSOCIATION:B2R09.fsa_assembly.RAST.CDS.792
- H plus + TPP + Pyruvate → CO2 + 2 Hydroxyethyl ThPP in the cytosol_0. pyruvate thiamin diphosphate acetaldehydetransferase decarboxylating, no gene assigned. PROTEIN_ASSOCIATION:((B2R09.fsa_assembly.RAST.CDS.3416 and B2R09.fsa_assembly.RAST.CDS.3415) or (B2R09.fsa_assembly.RAST.CDS.830 and B2R09.fsa_assembly.RAST.CDS.829))
- Lipoamide + 2 Hydroxyethyl ThPP → TPP + S Acetyldihydrolipoamide in the cytosol_0. R03270, no gene assigned. PROTEIN_ASSOCIATION:(B2R09.fsa_assembly.RAST.CDS.830 and B2R09.fsa_assembly.RAST.CDS.829)
- 2 Hydroxyethyl ThPP + 2 Oxobutyrate ⇌ TPP + 2 Aceto 2 hydroxybutanoate in the cytosol_0. S 2 Aceto 2 hydroxybutanoate pyruvate lyase carboxylating, no gene assigned. PROTEIN_ASSOCIATION:(B2R09.fsa_assembly.RAST.CDS.3416 and B2R09.fsa_assembly.RAST.CDS.3415)
- 40.1102 ATP + 0.50987 Glycine + 0.00280616 GSH + 0.00280616 NAD + 0.179456 L Serine + 0.00280616 CoA + 0.00280616 UDP N acetylglucosamine + 0.219088 L Glutamate + 0.0761465 L Cysteine + 0.0204715 dCTP + 0.00280616 TPP + 35.5403 H2O + 0.00280616 NADP + 0.00280616 S Adenosyl L methionine + 0.00280616 ACP + DNA replication + 0.00280616 Ubiquinone 8 + 0.200831 L Aspartate + 0.0841036 CTP + 0.00280616 10 Formyltetrahydrofolate + 0.00280616 FAD + 0.00280616 Putrescine + 0.00280616 5 Methyltetrahydrofolate + 0.154519 L Phenylalanine + 0.00280616 Pyridoxal phosphate + 0.0792636 L Histidine + 0.127801 L Methionine + 0.135407 GTP + 0.427934 L Alanine + 0.00280616 Menaquinone 8 + 0.00280616 Cu2 plus + 0.00280616 Tetrahydrofolate + 0.246697 L Arginine + 0.0908319 UTP + 0.375389 L Leucine + 0.0115653 TTP + 0.219088 L Glutamine + 0.184355 L Proline + 0.0204715 dGTP + 0.00280616 K plus + 0.120677 L Tyrosine + 0.00280616 Heme + 0.00280616 Riboflavin + 0.00280616 FMN + 0.241799 L Isoleucine + 0.00280616 Zn2 plus + 0.0115653 dATP + 0.211073 L Threonine + RNA transcription + 0.352233 L Valine + 0.00280616 Spermidine + 0.00280616 Sulfate + 0.285438 L Lysine + 0.00280616 BIOT + Protein biosynthesis + 0.00280616 2 Demethylmenaquinone 8 + 0.0311453 Phosphatidylglycerol dioctadecanoyl + 0.0472019 L Tryptophan + 0.00280616 fe3 + 0.200831 L Asparagine + 0.00280616 Mg + 0.00280616 Co2 plus + 0.00280616 Calomide + 0.00280616 Fe2 plus + 0.00280616 Siroheme + 0.0250106 Bactoprenyl diphosphate + 0.0250106 Peptidoglycan polymer n subunits + 0.00280616 Ca2 plus + 0.00280616 Mn2 plus + 0.0311453 Stearoylcardiolipin B subtilis + 0.0250106 core oligosaccharide lipid A + 0.0311453 phosphatidylethanolamine dioctadecanoyl + 0.00280616 Cl → 0.484592 PPi + 40 H plus + 40 ADP + 39.9972 Phosphate + 0.00280616 apo ACP + 0.00280616 Cobinamide + 0.00280616 Dimethylbenzimidazole + 0.0250106 Peptidoglycan polymer n 1 subunits + Biomass in the cytosol_0. GramNegativeBiomass auto biomass, no gene assigned. PROTEIN_ASSOCIATION:
PROTEIN_CLASS:
- NAD + Dihydrolipolprotein ⇌ H plus + NADH + Lipoylprotein in the cytosol_0. dihydrolipoylprotein NAD plus oxidoreductase, no gene assigned. PROTEIN_ASSOCIATION:B2R09.fsa_assembly.RAST.CDS.457
- H plus + ADP + Phosphoenolpyruvate → ATP + Pyruvate in the cytosol_0. ATP pyruvate 2 O phosphotransferase, no gene assigned. PROTEIN_ASSOCIATION:B2R09.fsa_assembly.RAST.CDS.1409
- ATP + Pyruvate + H2CO3 ⇌ H plus + ADP + Phosphate + Oxaloacetate in the cytosol_0. Pyruvate carbon dioxide ligase ADP forming, no gene assigned. PROTEIN_ASSOCIATION:B2R09.fsa_assembly.RAST.CDS.3082
- ATP + Oxaloacetate → ADP + CO2 + Phosphoenolpyruvate in the cytosol_0. ATP oxaloacetate carboxy lyase transphosphorylatingphosphoenolpyruvate forming, no gene assigned. PROTEIN_ASSOCIATION:B2R09.fsa_assembly.RAST.CDS.2437
- 2 Phospho D glycerate ⇌ Phosphoenolpyruvate + H2O in the cytosol_0. 2 phospho D glycerate hydro lyase phosphoenolpyruvate forming, no gene assigned. PROTEIN_ASSOCIATION:B2R09.fsa_assembly.RAST.CDS.3175
- Phosphoenolpyruvate + H2O + D Arabinose5 phosphate → Phosphate + 3 Deoxy D manno octulosonate8 phosphate in the cytosol_0. phosphoenolpyruvate D arabinose 5 phosphate C 1 carboxyvinyltransferase phosphate hydrolysing 2 carboxy 2 oxoethyl forming, no gene assigned. PROTEIN_ASSOCIATION:B2R09.fsa_assembly.RAST.CDS.1453
- H2O + 3 Deoxy D manno octulosonate8 phosphate → Phosphate + KDO in the cytosol_0. 3 Deoxy D manno octulosonate 8 phosphate 8 phosphohydrolase, no gene assigned. PROTEIN_ASSOCIATION:Unknown
- CTP + KDO → PPi + H plus + CMP KDO in the cytosol_0. CTP 3 deoxy D manno octulosonate cytidylyltransferase, no gene assigned. PROTEIN_ASSOCIATION:B2R09.fsa_assembly.RAST.CDS.1183
- Phosphate + NAD + Glyceraldehyde3 phosphate ⇌ H plus + NADH + 1 3 Bisphospho D glycerate in the cytosol_0. D glyceraldehyde 3 phosphate NAD plus oxidoreductase phosphorylating, no gene assigned. PROTEIN_ASSOCIATION:(B2R09.fsa_assembly.RAST.CDS.473 or B2R09.fsa_assembly.RAST.CDS.831)
- NAD + CoA + Acetaldehyde ⇌ H plus + NADH + Acetyl CoA in the cytosol_0. acetaldehyde NAD plus oxidoreductase CoA acetylating, no gene assigned. PROTEIN_ASSOCIATION:(B2R09.fsa_assembly.RAST.CDS.2176 or (B2R09.fsa_assembly.RAST.CDS.2548 or B2R09.fsa_assembly.RAST.CDS.771 or B2R09.fsa_assembly.RAST.CDS.573 or B2R09.fsa_assembly.RAST.CDS.2176 or B2R09.fsa_assembly.RAST.CDS.2848))
- 2 Acetyl CoA → CoA + Acetoacetyl CoA in the cytosol_0. Acetyl CoA acetyl CoA C acetyltransferase, no gene assigned. PROTEIN_ASSOCIATION:((B2R09.fsa_assembly.RAST.CDS.325 or B2R09.fsa_assembly.RAST.CDS.1698 or B2R09.fsa_assembly.RAST.CDS.1297 or B2R09.fsa_assembly.RAST.CDS.2694 or B2R09.fsa_assembly.RAST.CDS.726 or B2R09.fsa_assembly.RAST.CDS.1588 or B2R09.fsa_assembly.RAST.CDS.1158) or (B2R09.fsa_assembly.RAST.CDS.1158 or B2R09.fsa_assembly.RAST.CDS.325 or B2R09.fsa_assembly.RAST.CDS.1297 or B2R09.fsa_assembly.RAST.CDS.1698 or B2R09.fsa_assembly.RAST.CDS.2694))
- NAD + S 3 Hydroxybutyryl CoA ⇌ H plus + NADH + Acetoacetyl CoA in the cytosol_0. S 3 Hydroxybutanoyl CoA NAD plus oxidoreductase, no gene assigned. PROTEIN_ASSOCIATION:((B2R09.fsa_assembly.RAST.CDS.1738 or B2R09.fsa_assembly.RAST.CDS.1707 or B2R09.fsa_assembly.RAST.CDS.2693 or B2R09.fsa_assembly.RAST.CDS.1587 or B2R09.fsa_assembly.RAST.CDS.1298 or B2R09.fsa_assembly.RAST.CDS.2947 or B2R09.fsa_assembly.RAST.CDS.131 or B2R09.fsa_assembly.RAST.CDS.1602 or B2R09.fsa_assembly.RAST.CDS.2695) or (B2R09.fsa_assembly.RAST.CDS.3531 or B2R09.fsa_assembly.RAST.CDS.131 or B2R09.fsa_assembly.RAST.CDS.1703 or B2R09.fsa_assembly.RAST.CDS.1828 or B2R09.fsa_assembly.RAST.CDS.1587 or B2R09.fsa_assembly.RAST.CDS.1707 or B2R09.fsa_assembly.RAST.CDS.3206))
- NAD + L Malate ⇌ H plus + NADH + Oxaloacetate in the cytosol_0. S malate NAD plus oxidoreductase, no gene assigned. PROTEIN_ASSOCIATION:B2R09.fsa_assembly.RAST.CDS.789
- Acetyl CoA + Oxaloacetate + H2O → H plus + CoA + Citrate in the cytosol_0. acetyl CoA oxaloacetate C acetyltransferase thioester hydrolysing, no gene assigned. PROTEIN_ASSOCIATION:B2R09.fsa_assembly.RAST.CDS.3530
- NAD + L Lactate ⇌ H plus + NADH + Pyruvate in the cytosol_0. S Lactate NAD plus oxidoreductase, no gene assigned. PROTEIN_ASSOCIATION:(B2R09.fsa_assembly.RAST.CDS.3083 or B2R09.fsa_assembly.RAST.CDS.2391 or B2R09.fsa_assembly.RAST.CDS.2011)
- ATP + Phosphate + Pyruvate → PPi + 2 H plus + AMP + Phosphoenolpyruvate in the cytosol_0. ATP pyruvate phosphate phosphotransferase, no gene assigned. PROTEIN_ASSOCIATION:B2R09.fsa_assembly.RAST.CDS.258
- Pyruvate + dGTP ⇌ H plus + Phosphoenolpyruvate + dGDP in the cytosol_0. dGTP pyruvate 2 O phosphotransferase, no gene assigned. PROTEIN_ASSOCIATION:B2R09.fsa_assembly.RAST.CDS.1409
- UDP N acetylglucosamine + Phosphoenolpyruvate → Phosphate + UDP N acetylglucosamine enolpyruvate in the cytosol_0. Phosphoenolpyruvate UDP N acetyl D glucosamine 1 carboxyvinyl transferase, no gene assigned. PROTEIN_ASSOCIATION:B2R09.fsa_assembly.RAST.CDS.1398
- NADP + UDP MurNAc ⇌ H plus + NADPH + UDP N acetylglucosamine enolpyruvate in the cytosol_0. UDP N acetylmuramate NADP plus oxidoreductase, no gene assigned. PROTEIN_ASSOCIATION:(B2R09.fsa_assembly.RAST.CDS.2891 or B2R09.fsa_assembly.RAST.CDS.2893)
- ATP + Riboflavin ⇌ H plus + ADP + FMN in the cytosol_0. ATP riboflavin 5 phosphotransferase, no gene assigned. PROTEIN_ASSOCIATION:B2R09.fsa_assembly.RAST.CDS.646
- ATP + FMN → PPi + FAD in the cytosol_0. ATP FMN adenylyltransferase, no gene assigned. PROTEIN_ASSOCIATION:B2R09.fsa_assembly.RAST.CDS.646
- H plus + NADPH + Glyoxalate → NADP + Glycolate in the cytosol_0. glycolate NADP plus oxidoreductase, no gene assigned. PROTEIN_ASSOCIATION:(B2R09.fsa_assembly.RAST.CDS.2621 or B2R09.fsa_assembly.RAST.CDS.2621)
- Ubiquinone 8 + Glycolate → Ubiquinol 8 + Glyoxalate in the cytosol_0. Glycolate oxidase, no gene assigned. PROTEIN_ASSOCIATION:(B2R09.fsa_assembly.RAST.CDS.2096 and B2R09.fsa_assembly.RAST.CDS.2098 and B2R09.fsa_assembly.RAST.CDS.2097)
- H plus + NADH + Glyoxalate → NAD + Glycolate in the cytosol_0. Glycolate NAD plus oxidoreductase, no gene assigned. PROTEIN_ASSOCIATION:B2R09.fsa_assembly.RAST.CDS.2621
- Menaquinone 8 + Glycolate → Menaquinol 8 + Glyoxalate in the cytosol_0. Glycolate oxidase, no gene assigned. PROTEIN_ASSOCIATION:(B2R09.fsa_assembly.RAST.CDS.2097 and B2R09.fsa_assembly.RAST.CDS.2098 and B2R09.fsa_assembly.RAST.CDS.2096)
- NAD + H2O + Glyoxalate ⇌ 2 H plus + NADH + Oxalate in the cytosol_0. aldehyde dehydrogenase glyoxylate NAD, no gene assigned. PROTEIN_ASSOCIATION:(B2R09.fsa_assembly.RAST.CDS.1737 or B2R09.fsa_assembly.RAST.CDS.2734 or B2R09.fsa_assembly.RAST.CDS.2250 or B2R09.fsa_assembly.RAST.CDS.3051 or B2R09.fsa_assembly.RAST.CDS.1589 or B2R09.fsa_assembly.RAST.CDS.697 or B2R09.fsa_assembly.RAST.CDS.2884 or B2R09.fsa_assembly.RAST.CDS.2121 or B2R09.fsa_assembly.RAST.CDS.1657 or B2R09.fsa_assembly.RAST.CDS.574)
- H plus + H2CO3 ⇌ CO2 + H2O in the cytosol_0. carbonate hydro lyase carbon dioxide forming, no gene assigned. PROTEIN_ASSOCIATION:B2R09.fsa_assembly.RAST.CDS.1361
- H plus + Glycerol 3 phosphate + FAD ⇌ FADH2 + Glycerone phosphate in the cytosol_0. sn Glycerol 3 phosphate acceptor 2 oxidoreductase, no gene assigned. PROTEIN_ASSOCIATION:B2R09.fsa_assembly.RAST.CDS.907
- Glyceraldehyde3 phosphate ⇌ Glycerone phosphate in the cytosol_0. D glyceraldehyde 3 phosphate aldose ketose isomerase, no gene assigned. PROTEIN_ASSOCIATION:B2R09.fsa_assembly.RAST.CDS.3378
- Sedoheptulose 1 7 bisphosphate ⇌ Glycerone phosphate + D Erythrose4 phosphate in the cytosol_0. Sedoheptulose 1 7 bisphosphate D glyceraldehyde 3 phosphate lyase, no gene assigned. PROTEIN_ASSOCIATION:B2R09.fsa_assembly.RAST.CDS.1819
- D fructose 1 6 bisphosphate ⇌ Glycerone phosphate + Glyceraldehyde3 phosphate in the cytosol_0. D fructose 1 6 bisphosphate D glyceraldehyde 3 phosphate lyase glycerone phosphate forming, no gene assigned. PROTEIN_ASSOCIATION:B2R09.fsa_assembly.RAST.CDS.1819
- NADP + Glycerol 3 phosphate ⇌ H plus + NADPH + Glycerone phosphate in the cytosol_0. sn Glycerol 3 phosphate NADP plus 2 oxidoreductase, no gene assigned. PROTEIN_ASSOCIATION:B2R09.fsa_assembly.RAST.CDS.1833
- NAD + Ethanol ⇌ H plus + NADH + Acetaldehyde in the cytosol_0. ethanol NAD plus oxidoreductase, no gene assigned. PROTEIN_ASSOCIATION:(B2R09.fsa_assembly.RAST.CDS.573 or B2R09.fsa_assembly.RAST.CDS.2848 or B2R09.fsa_assembly.RAST.CDS.2176 or B2R09.fsa_assembly.RAST.CDS.2548 or B2R09.fsa_assembly.RAST.CDS.771)
- H plus + NADH + Ubiquinone 8 → NAD + Ubiquinol 8 in the cytosol_0. dihydronicotinamide adenine dinucleotide coenzyme Q reductase, no gene assigned. PROTEIN_ASSOCIATION:B2R09.fsa_assembly.RAST.CDS.2126
- ATP + ribose 5 phosphate ⇌ H plus + AMP + PRPP in the cytosol_0. ATP D ribose 5 phosphate diphosphotransferase, no gene assigned. PROTEIN_ASSOCIATION:B2R09.fsa_assembly.RAST.CDS.639
- NADP + Isocitrate ⇌ H plus + NADPH + Oxalosuccinate in the cytosol_0. Isocitrate NADP plus oxidoreductase, no gene assigned. PROTEIN_ASSOCIATION:B2R09.fsa_assembly.RAST.CDS.3330
- NAD + S Hydroxyhexanoyl CoA ⇌ H plus + NADH + 3 Oxohexanoyl CoA in the cytosol_0. S hydroxyhexanoyl CoA NAD plus oxidoreductase, no gene assigned. PROTEIN_ASSOCIATION:(B2R09.fsa_assembly.RAST.CDS.2947 or B2R09.fsa_assembly.RAST.CDS.131 or B2R09.fsa_assembly.RAST.CDS.1587 or B2R09.fsa_assembly.RAST.CDS.1298 or B2R09.fsa_assembly.RAST.CDS.1707 or B2R09.fsa_assembly.RAST.CDS.2693 or B2R09.fsa_assembly.RAST.CDS.1738 or B2R09.fsa_assembly.RAST.CDS.2695 or B2R09.fsa_assembly.RAST.CDS.1602)
- H plus + NADPH + 1 3 Bisphospho D glycerate → Phosphate + NADP + Glyceraldehyde3 phosphate in the cytosol_0. D glyceraldehyde 3 phosphate NADP plus oxidoreductase phosphorylating, no gene assigned. PROTEIN_ASSOCIATION:B2R09.fsa_assembly.RAST.CDS.473
- Glyceraldehyde3 phosphate + Sedoheptulose7 phosphate ⇌ D fructose 6 phosphate + D Erythrose4 phosphate in the cytosol_0. sedoheptulose 7 phosphate D glyceraldehyde 3 phosphate glyceronetransferase, no gene assigned. PROTEIN_ASSOCIATION:B2R09.fsa_assembly.RAST.CDS.1579
- beta D Glucose 6 phosphate ⇌ D fructose 6 phosphate in the cytosol_0. beta D Glucose 6 phosphate ketol isomerase, no gene assigned. PROTEIN_ASSOCIATION:(B2R09.fsa_assembly.RAST.CDS.3174 or B2R09.fsa_assembly.RAST.CDS.3173)
- Glyceraldehyde3 phosphate + D fructose 6 phosphate ⇌ D Erythrose4 phosphate + D Xylulose5 phosphate in the cytosol_0. D Fructose 6 phosphate D glyceraldehyde 3 phosphate glycolaldehyde transferase, no gene assigned. PROTEIN_ASSOCIATION:B2R09.fsa_assembly.RAST.CDS.2399
- D Ribulose5 phosphate ⇌ D Xylulose5 phosphate in the cytosol_0. D Ribulose 5 phosphate 3 epimerase, no gene assigned. PROTEIN_ASSOCIATION:B2R09.fsa_assembly.RAST.CDS.1038
- Glyceraldehyde3 phosphate + Sedoheptulose7 phosphate ⇌ ribose 5 phosphate + D Xylulose5 phosphate in the cytosol_0. Sedoheptulose 7 phosphate D glyceraldehyde 3 phosphate glycolaldehyde transferase, no gene assigned. PROTEIN_ASSOCIATION:B2R09.fsa_assembly.RAST.CDS.2399
- ribose 5 phosphate ⇌ D Ribulose5 phosphate in the cytosol_0. D ribose 5 phosphate aldose ketose isomerase, no gene assigned. PROTEIN_ASSOCIATION:(B2R09.fsa_assembly.RAST.CDS.712 or B2R09.fsa_assembly.RAST.CDS.2500)
- D Ribulose5 phosphate → H plus + Formate + 3 4 dihydroxy 2 butanone4 phosphate in the cytosol_0. D ribulose 5 phosphate formate lyase L 3 4 dihydroxybutan 2 one 4 phosphate forming, no gene assigned. PROTEIN_ASSOCIATION:B2R09.fsa_assembly.RAST.CDS.2992
- NAD + Formate → NADH + CO2 in the cytosol_0. Formate NAD plus oxidoreductase, no gene assigned. PROTEIN_ASSOCIATION:B2R09.fsa_assembly.RAST.CDS.751
- H2O + N Formyl L glutamate ⇌ L Glutamate + Formate in the cytosol_0. N Formyl L glutamate amidohydrolase, no gene assigned. PROTEIN_ASSOCIATION:B2R09.fsa_assembly.RAST.CDS.1206
- ATP + L Glutamate + L Cysteine → H plus + gamma Glutamylcysteine + ADP + Phosphate in the cytosol_0. L glutamate L cysteine gamma ligase ADP forming, no gene assigned. PROTEIN_ASSOCIATION:B2R09.fsa_assembly.RAST.CDS.974
- ATP + D Glucose ⇌ H plus + ADP + D glucose 6 phosphate in the cytosol_0. ATP D glucose 6 phosphotransferase, no gene assigned. PROTEIN_ASSOCIATION:B2R09.fsa_assembly.RAST.CDS.1976
- ATP + NAD ⇌ H plus + ADP + NADP in the cytosol_0. ATP NAD plus 2 phosphotransferase, no gene assigned. PROTEIN_ASSOCIATION:B2R09.fsa_assembly.RAST.CDS.194
- NAD + 3 Hydroxyisobutyrate ⇌ H plus + NADH + 3 Oxo 2 methylpropanoate in the cytosol_0. 3 Hydroxy 2 methylpropanoate NAD plus oxidoreductase, no gene assigned. PROTEIN_ASSOCIATION:(B2R09.fsa_assembly.RAST.CDS.462 or (B2R09.fsa_assembly.RAST.CDS.1602 or B2R09.fsa_assembly.RAST.CDS.2695 or B2R09.fsa_assembly.RAST.CDS.1738 or B2R09.fsa_assembly.RAST.CDS.2693 or B2R09.fsa_assembly.RAST.CDS.1707 or B2R09.fsa_assembly.RAST.CDS.1587 or B2R09.fsa_assembly.RAST.CDS.1298 or B2R09.fsa_assembly.RAST.CDS.2947 or B2R09.fsa_assembly.RAST.CDS.131))
- NAD + Dihydrolipoamide ⇌ H plus + NADH + Lipoamide in the cytosol_0. Dihydrolipoamide NAD plus oxidoreductase, no gene assigned. PROTEIN_ASSOCIATION:(B2R09.fsa_assembly.RAST.CDS.457 or B2R09.fsa_assembly.RAST.CDS.795)
- H plus + Succinate + FAD → Fumarate + FADH2 in the cytosol_0. Succinate acceptor oxidoreductase, no gene assigned. PROTEIN_ASSOCIATION:((B2R09.fsa_assembly.RAST.CDS.2198 or B2R09.fsa_assembly.RAST.CDS.778) or B2R09.fsa_assembly.RAST.CDS.777)
- Fumarate + Menaquinol 8 ⇌ Succinate + Menaquinone 8 in the cytosol_0. fumarate reductase, no gene assigned. PROTEIN_ASSOCIATION:(B2R09.fsa_assembly.RAST.CDS.777 and (B2R09.fsa_assembly.RAST.CDS.2198 or B2R09.fsa_assembly.RAST.CDS.778))
- ATP + CoA + Succinate ⇌ ADP + Phosphate + Succinyl CoA in the cytosol_0. Succinate CoA ligase ADP forming, no gene assigned. PROTEIN_ASSOCIATION:((B2R09.fsa_assembly.RAST.CDS.3060 or B2R09.fsa_assembly.RAST.CDS.790) and B2R09.fsa_assembly.RAST.CDS.791)
- Succinyl CoA + Dihydrolipoamide ⇌ CoA + S Succinyldihydrolipoamide in the cytosol_0. succinyl CoA enzyme N6 dihydrolipoyllysine S succinyltransferase, no gene assigned. PROTEIN_ASSOCIATION:B2R09.fsa_assembly.RAST.CDS.793
- Succinyl CoA → L methylmalonyl CoA in the cytosol_0. Methylmalonyl CoA CoA carbonylmutase, no gene assigned. PROTEIN_ASSOCIATION:B2R09.fsa_assembly.RAST.CDS.3103
- L methylmalonyl CoA ⇌ D methylmalonyl CoA in the cytosol_0. Methylmalonyl CoA epimerase, no gene assigned. PROTEIN_ASSOCIATION:(B2R09.fsa_assembly.RAST.CDS.3100 or B2R09.fsa_assembly.RAST.CDS.596)
- 5 H plus + Succinyl CoA + 3 Oxoadipate ⇌ Succinate + 3 Oxoadipyl CoA in the cytosol_0. Succinyl CoA 3 oxoadipate CoA transferase, no gene assigned. PROTEIN_ASSOCIATION:(B2R09.fsa_assembly.RAST.CDS.1516 or B2R09.fsa_assembly.RAST.CDS.1515)
- Ubiquinone 8 + Succinate → Fumarate + Ubiquinol 8 in the cytosol_0. fumarate reductase complex ie FRD involved in anaerobic respiration repressed in aerobic respiration, no gene assigned. PROTEIN_ASSOCIATION:((B2R09.fsa_assembly.RAST.CDS.777 and (B2R09.fsa_assembly.RAST.CDS.2198 or B2R09.fsa_assembly.RAST.CDS.778)) or B2R09.fsa_assembly.RAST.CDS.773 or B2R09.fsa_assembly.RAST.CDS.776 or B2R09.fsa_assembly.RAST.CDS.2196 or B2R09.fsa_assembly.RAST.CDS.2199)
- L Malate ⇌ Fumarate + H2O in the cytosol_0. S malate hydro lyase fumarate forming, no gene assigned. PROTEIN_ASSOCIATION:(B2R09.fsa_assembly.RAST.CDS.2218 or B2R09.fsa_assembly.RAST.CDS.2202 or B2R09.fsa_assembly.RAST.CDS.2200)
- Adenylosuccinate ⇌ Fumarate + AMP in the cytosol_0. N6 1 2 dicarboxyethylAMP AMP lyase fumarate forming, no gene assigned. PROTEIN_ASSOCIATION:(B2R09.fsa_assembly.RAST.CDS.563 or B2R09.fsa_assembly.RAST.CDS.563)
- L Argininosuccinate ⇌ Fumarate + L Arginine in the cytosol_0. 2 Nomega L argininosuccinate arginine lyase fumarate forming, no gene assigned. PROTEIN_ASSOCIATION:B2R09.fsa_assembly.RAST.CDS.2017
- H2O + L Arginine → Ornithine + Urea in the cytosol_0. L Arginine amidinohydrolase, no gene assigned. PROTEIN_ASSOCIATION:B2R09.fsa_assembly.RAST.CDS.2637
- L Glutamate + N Acetylornithine ⇌ Ornithine + N Acetyl L glutamate in the cytosol_0. N2 Acetyl L ornithine L glutamate N acetyltransferase, no gene assigned. PROTEIN_ASSOCIATION:B2R09.fsa_assembly.RAST.CDS.1079
- H plus + Ornithine → CO2 + Putrescine in the cytosol_0. L ornithine carboxy lyase putrescine forming, no gene assigned. PROTEIN_ASSOCIATION:B2R09.fsa_assembly.RAST.CDS.701
- Ornithine → NH3 + L Proline in the cytosol_0. L ornithine ammonia lyase cyclizing L proline forming, no gene assigned. PROTEIN_ASSOCIATION:(B2R09.fsa_assembly.RAST.CDS.2635 or B2R09.fsa_assembly.RAST.CDS.1688)
- FAD + L Proline ⇌ FADH2 + 1 Pyrroline 5 carboxylate in the cytosol_0. Proline dehydrogenase, no gene assigned. PROTEIN_ASSOCIATION:B2R09.fsa_assembly.RAST.CDS.1963
- NADP + L Proline ⇌ 2 H plus + NADPH + 1 Pyrroline 5 carboxylate in the cytosol_0. L Proline NADP plus 5 oxidoreductase, no gene assigned. PROTEIN_ASSOCIATION:(B2R09.fsa_assembly.RAST.CDS.2781 or B2R09.fsa_assembly.RAST.CDS.3423 or B2R09.fsa_assembly.RAST.CDS.514)
- NAD + Glycerol ⇌ H plus + NADH + D Glyceraldehyde in the cytosol_0. Glycerol NAD plus oxidoreductase, no gene assigned. PROTEIN_ASSOCIATION:(B2R09.fsa_assembly.RAST.CDS.771 or B2R09.fsa_assembly.RAST.CDS.2548 or B2R09.fsa_assembly.RAST.CDS.2176 or B2R09.fsa_assembly.RAST.CDS.573 or B2R09.fsa_assembly.RAST.CDS.2848)
- 3 H2O + 3 NADP + H2S ⇌ 3 H plus + 3 NADPH + Sulfite in the cytosol_0. hydrogen sulfide NADP plus oxidoreductase, no gene assigned. PROTEIN_ASSOCIATION:B2R09.fsa_assembly.RAST.CDS.3325
- H plus + NADP + Reducedferredoxin → NADPH + Oxidizedferredoxin in the cytosol_0. Ferredoxin NADP plus oxidoreductase, no gene assigned. PROTEIN_ASSOCIATION:(B2R09.fsa_assembly.RAST.CDS.3322 or B2R09.fsa_assembly.RAST.CDS.3498)
- CoA + Oxidizedferredoxin + Indolepyruvate ⇌ CO2 + Reducedferredoxin + S 2 Indol 3 ylacetyl CoA in the cytosol_0. 3 indol 3 ylpyruvate ferredoxin oxidoreductase decarboxylating CoA indole acetylating, no gene assigned. PROTEIN_ASSOCIATION:B2R09.fsa_assembly.RAST.CDS.3540
- 2 H plus + 2 Oxoglutarate + L Glutamine + 2 Reducedferredoxin → 2 L Glutamate + 2 Oxidizedferredoxin in the cytosol_0. L glutamate ferredoxin oxidoreductase transaminating, no gene assigned. PROTEIN_ASSOCIATION:B2R09.fsa_assembly.RAST.CDS.1258
- ATP + L Glutamate → ADP + L Glutamyl 5 phosphate in the cytosol_0. ATP L glutamate 5 phosphotransferase, no gene assigned. PROTEIN_ASSOCIATION:B2R09.fsa_assembly.RAST.CDS.3249
- H plus + NADPH + L Glutamyl 5 phosphate → Phosphate + NADP + L Glutamate5 semialdehyde in the cytosol_0. L glutamate 5 semialdehyde NADP plus 5 oxidoreductase phosphorylating, no gene assigned. PROTEIN_ASSOCIATION:B2R09.fsa_assembly.RAST.CDS.3250
- L Glutamate5 semialdehyde → H plus + H2O + 1 Pyrroline 5 carboxylate in the cytosol_0. R03314, no gene assigned. PROTEIN_ASSOCIATION:Unknown
- Fe2 plus + Protoporphyrin ⇌ 2 H plus + Heme in the cytosol_0. protoheme ferro lyase protoporphyrin forming, no gene assigned. PROTEIN_ASSOCIATION:B2R09.fsa_assembly.RAST.CDS.1093
- H2O + Heme + Farnesyldiphosphate → PPi + H plus + hemeO in the cytosol_0. protoheme IX farnesyltransferase, no gene assigned. PROTEIN_ASSOCIATION:B2R09.fsa_assembly.RAST.CDS.1507
- H plus + ATP + CMP ⇌ ADP + CDP in the cytosol_0. ATP CMP phosphotransferase, no gene assigned. PROTEIN_ASSOCIATION:B2R09.fsa_assembly.RAST.CDS.435
- ATP + CDP ⇌ ADP + CTP in the cytosol_0. ATP CDP phosphotransferase, no gene assigned. PROTEIN_ASSOCIATION:B2R09.fsa_assembly.RAST.CDS.3055
- L Cysteine + CTP + 4 phosphopantothenate → PPi + 2 H plus + CMP + R 4 Phosphopantothenoyl L cysteine in the cytosol_0. 4 Phosphopantothenate L cysteine ligase, no gene assigned. PROTEIN_ASSOCIATION:B2R09.fsa_assembly.RAST.CDS.1465
- H plus + NADH + 7 methyl trans oct 2 enoyl ACP → NAD + 7 methyl octanoyl ACP in the cytosol_0. 7 methyl trans oct 2 enoyl ACP NAD plus oxidoreductase A specific, no gene assigned. PROTEIN_ASSOCIATION:(B2R09.fsa_assembly.RAST.CDS.2858 or B2R09.fsa_assembly.RAST.CDS.3514)
- H2O + S Adenosyl L methionine + Precorrin 5 ⇌ 2 H plus + S Adenosyl homocysteine + Acetate + Precorrin 6A in the cytosol_0. R05219, no gene assigned. PROTEIN_ASSOCIATION:B2R09.fsa_assembly.RAST.CDS.2267
- S Adenosyl L methionine + Precorrin 2 ⇌ H plus + S Adenosyl homocysteine + Precorrin 3A in the cytosol_0. S adenosyl L methionine precorrin 4 C20 methyltransferase, no gene assigned. PROTEIN_ASSOCIATION:B2R09.fsa_assembly.RAST.CDS.2258
- S Adenosyl L methionine + 2 Octaprenyl 3 methyl 5 hydroxy 6 methoxy 1 4 benzoquinone ⇌ H plus + S Adenosyl homocysteine + Ubiquinone 8 in the cytosol_0. R05614, no gene assigned. PROTEIN_ASSOCIATION:(B2R09.fsa_assembly.RAST.CDS.1087 or B2R09.fsa_assembly.RAST.CDS.1087)
- S Adenosyl L methionine + 2 Octaprenyl 3 methyl 5 hydroxy 6 methoxy 1 4 benzoquinol ⇌ H plus + S Adenosyl homocysteine + Ubiquinol 8 in the cytosol_0. 5 demethylubiquinone 8 methyltransferase, no gene assigned. PROTEIN_ASSOCIATION:B2R09.fsa_assembly.RAST.CDS.1087
- S Adenosyl L methionine + UroporphyrinogenIII ⇌ H plus + S Adenosyl homocysteine + Precorrin 1 in the cytosol_0. S adenosyl L methionine uroporphyrinogen III C methyltransferase, no gene assigned. PROTEIN_ASSOCIATION:(B2R09.fsa_assembly.RAST.CDS.2265 or B2R09.fsa_assembly.RAST.CDS.3327)
- S Adenosyl L methionine + 2 Octaprenyl 6 methoxy 1 4 benzoquinol ⇌ H plus + S Adenosyl homocysteine + 2 Octaprenyl3 methyl 6 methoxy 1 4 benzoquinol in the cytosol_0. 2 OCTAPRENYL METHOXY BENZOQ METH RXNc, no gene assigned. PROTEIN_ASSOCIATION:B2R09.fsa_assembly.RAST.CDS.951
- S Adenosyl L methionine + Precorrin 4 ⇌ H plus + Precorrin 5 + S Adenosyl homocysteine in the cytosol_0. S adenosyl L methionine precorrin 4 C11 methyltransferase, no gene assigned. PROTEIN_ASSOCIATION:B2R09.fsa_assembly.RAST.CDS.2263
- S Adenosyl L methionine + Precorrin 3B ⇌ 2 H plus + S Adenosyl homocysteine + Precorrin 4 in the cytosol_0. S adenosyl L methionine precorrin 3B C17 methyltransferase, no gene assigned. PROTEIN_ASSOCIATION:B2R09.fsa_assembly.RAST.CDS.2259
- S Adenosyl L methionine + Precorrin 1 ⇌ S Adenosyl homocysteine + Precorrin 2 in the cytosol_0. S adenosyl L methionine precorrin 1 C methyltransferase, no gene assigned. PROTEIN_ASSOCIATION:(B2R09.fsa_assembly.RAST.CDS.3327 or B2R09.fsa_assembly.RAST.CDS.2265)
- H2O + S Adenosyl homocysteine ⇌ Homocysteine + Adenosine in the cytosol_0. S Adenosyl L homocysteine hydrolase, no gene assigned. PROTEIN_ASSOCIATION:B2R09.fsa_assembly.RAST.CDS.1153
- L Serine + Homocysteine ⇌ H2O + Cystathionine in the cytosol_0. L Serine hydro lyase adding homocysteine, no gene assigned. PROTEIN_ASSOCIATION:B2R09.fsa_assembly.RAST.CDS.734
- H plus + Succinate + Cystathionine ⇌ L Cysteine + O Succinyl L homoserine in the cytosol_0. R02508, no gene assigned. PROTEIN_ASSOCIATION:B2R09.fsa_assembly.RAST.CDS.425
- ATP + L Cysteine + 4 phosphopantothenate → PPi + 2 H plus + AMP + R 4 Phosphopantothenoyl L cysteine in the cytosol_0. 4 Phosphopantothenate L cysteine ligase, no gene assigned. PROTEIN_ASSOCIATION:B2R09.fsa_assembly.RAST.CDS.1465
- 2 H plus + H2O + 3 Ureidopropanoate → CO2 + NH3 + beta Alanine in the cytosol_0. N Carbamoyl beta alanine amidohydrolase, no gene assigned. PROTEIN_ASSOCIATION:B2R09.fsa_assembly.RAST.CDS.2454
- 3 Oxopropanoate + L Alanine ⇌ beta Alanine + Pyruvate in the cytosol_0. L Alanine 3 oxopropanoate aminotransferase, no gene assigned. PROTEIN_ASSOCIATION:(B2R09.fsa_assembly.RAST.CDS.2559 or B2R09.fsa_assembly.RAST.CDS.2134)
- Pyruvate + UTP → H plus + UDP + Phosphoenolpyruvate in the cytosol_0. UTP pyruvate 2 O phosphotransferase, no gene assigned. PROTEIN_ASSOCIATION:B2R09.fsa_assembly.RAST.CDS.1409
- Phosphoenolpyruvate + 3 phosphoshikimate ⇌ Phosphate + 5 O 1 Carboxyvinyl 3 phosphoshikimate in the cytosol_0. Phosphoenolpyruvate 3 phosphoshikimate 5 O 1 carboxyvinyl transferase, no gene assigned. PROTEIN_ASSOCIATION:(B2R09.fsa_assembly.RAST.CDS.1390 or B2R09.fsa_assembly.RAST.CDS.2007)
- 5 O 1 Carboxyvinyl 3 phosphoshikimate → Phosphate + Chorismate in the cytosol_0. 5 O 1 Carboxyvinyl 3 phosphoshikimate phosphate lyase chorismate forming, no gene assigned. PROTEIN_ASSOCIATION:B2R09.fsa_assembly.RAST.CDS.1048
- L Glutamine + Chorismate → H plus + L Glutamate + Pyruvate + Anthranilate in the cytosol_0. Chorismate pyruvate lyase amino accepting, no gene assigned. PROTEIN_ASSOCIATION:(B2R09.fsa_assembly.RAST.CDS.3522 and B2R09.fsa_assembly.RAST.CDS.3519)
- Pyruvate + L Aspartate4 semialdehyde → H plus + 2 H2O + Dihydrodipicolinate in the cytosol_0. L Aspartate 4 semialdehyde hydro lyase adding pyruvate and cyclizing, no gene assigned. PROTEIN_ASSOCIATION:B2R09.fsa_assembly.RAST.CDS.1348
- H plus + ATP + dCMP ⇌ ADP + dCDP in the cytosol_0. ATP dCMP phosphotransferase, no gene assigned. PROTEIN_ASSOCIATION:B2R09.fsa_assembly.RAST.CDS.435
- ATP + dCDP ⇌ ADP + dCTP in the cytosol_0. ATP dCDP phosphotransferase, no gene assigned. PROTEIN_ASSOCIATION:B2R09.fsa_assembly.RAST.CDS.3055
- H plus + dCTP + H2O → NH3 + dUTP in the cytosol_0. dCTP aminohydrolase, no gene assigned. PROTEIN_ASSOCIATION:B2R09.fsa_assembly.RAST.CDS.3190
- ATP + dUDP ⇌ ADP + dUTP in the cytosol_0. ATP dUDP phosphotransferase, no gene assigned. PROTEIN_ASSOCIATION:B2R09.fsa_assembly.RAST.CDS.3055
- H2O + dUTP → PPi + 2 H plus + dUMP in the cytosol_0. dUTP nucleotidohydrolase, no gene assigned. PROTEIN_ASSOCIATION:B2R09.fsa_assembly.RAST.CDS.1464
- 2 NAD + H2O + UDP glucose ⇌ 3 H plus + 2 NADH + UDPglucuronate in the cytosol_0. UDP glucose NAD plus 6 oxidoreductase, no gene assigned. PROTEIN_ASSOCIATION:B2R09.fsa_assembly.RAST.CDS.1190
- H plus + NADPH + O2 + 4 Hydroxybenzoate → H2O + NADP + Protocatechuate in the cytosol_0. 4 hydroxybenzoate NADPH oxygen oxidoreductase 3 hydroxylating, no gene assigned. PROTEIN_ASSOCIATION:B2R09.fsa_assembly.RAST.CDS.479
- O2 + Protocatechuate → 2 H plus + 3 Carboxy cis cis muconate in the cytosol_0. Protocatechuate oxygen 3 4 oxidoreductase decyclizing, no gene assigned. PROTEIN_ASSOCIATION:(B2R09.fsa_assembly.RAST.CDS.475 or B2R09.fsa_assembly.RAST.CDS.476)
- H2O + 1 Acyl sn glycero 3 phosphoethanolamine hexadec 9 enoyl ⇌ H plus + Glycerophosphoethanolamine + hexadecenoate in the cytosol_0. Lysophospholipase L1 2 acylglycerophosphoethanolamine n C16 1 periplasm, no gene assigned. PROTEIN_ASSOCIATION:B2R09.fsa_assembly.RAST.CDS.3007
- 4 H plus + UroporphyrinogenI → 4 CO2 + CoproporphyrinogenI in the cytosol_0. Uroporphyrinogen I carboxy lyase, no gene assigned. PROTEIN_ASSOCIATION:B2R09.fsa_assembly.RAST.CDS.650
- PPi + H plus + AICAR ⇌ PRPP + 5 Amino 4 imidazolecarboxyamide in the cytosol_0. 1 5 Phosphoribosyl 5 amino 4 imidazolecarboxamide pyrophosphate phosphoribosyltransferase, no gene assigned. PROTEIN_ASSOCIATION:B2R09.fsa_assembly.RAST.CDS.82
- ATP + PRPP → PPi + H plus + Phosphoribosyl ATP in the cytosol_0. 1 5 phospho D ribosyl ATP diphosphate phospho alpha D ribosyl transferase, no gene assigned. PROTEIN_ASSOCIATION:(B2R09.fsa_assembly.RAST.CDS.2381 or B2R09.fsa_assembly.RAST.CDS.2380)
- H plus + Myristoyl ACP + 1 tetradecanoyl sn glycerol 3 phosphate → ACP + 1 2 ditetradecanoyl sn glycerol 3 phosphate in the cytosol_0. 1 tetradecanoyl sn glycerol 3 phosphate O acyltransferase n C14 0, no gene assigned. PROTEIN_ASSOCIATION:B2R09.fsa_assembly.RAST.CDS.3254
- CoA + Myristoyl ACP ⇌ Myristoyl CoA + ACP in the cytosol_0. Acyl carrier protein acetyltransferase, no gene assigned. PROTEIN_ASSOCIATION:(B2R09.fsa_assembly.RAST.CDS.3075 or B2R09.fsa_assembly.RAST.CDS.140)
- Acetyl CoA + Myristoyl CoA ⇌ CoA + 3 Oxopalmitoyl CoA in the cytosol_0. myristoyl CoA acetylCoA C myristoyltransferase, no gene assigned. PROTEIN_ASSOCIATION:(B2R09.fsa_assembly.RAST.CDS.325 or B2R09.fsa_assembly.RAST.CDS.1698 or B2R09.fsa_assembly.RAST.CDS.1297 or B2R09.fsa_assembly.RAST.CDS.2694 or B2R09.fsa_assembly.RAST.CDS.726 or B2R09.fsa_assembly.RAST.CDS.1588 or B2R09.fsa_assembly.RAST.CDS.1158)
- H plus + Myristoyl CoA + FAD ⇌ FADH2 + 2E Tetradecenoyl CoA in the cytosol_0. Tetradecanoyl CoA acceptor 2 3 oxidoreductase, no gene assigned. PROTEIN_ASSOCIATION:(B2R09.fsa_assembly.RAST.CDS.1820 or B2R09.fsa_assembly.RAST.CDS.1593 or B2R09.fsa_assembly.RAST.CDS.2700 or B2R09.fsa_assembly.RAST.CDS.1702)
- S 3 Hydroxytetradecanoyl CoA ⇌ H2O + 2E Tetradecenoyl CoA in the cytosol_0. S 3 Hydroxytetradecanoyl CoA hydro lyase, no gene assigned. PROTEIN_ASSOCIATION:((B2R09.fsa_assembly.RAST.CDS.1707 or B2R09.fsa_assembly.RAST.CDS.3206 or B2R09.fsa_assembly.RAST.CDS.3531 or B2R09.fsa_assembly.RAST.CDS.131 or B2R09.fsa_assembly.RAST.CDS.1587 or B2R09.fsa_assembly.RAST.CDS.1828 or B2R09.fsa_assembly.RAST.CDS.1703) or B2R09.fsa_assembly.RAST.CDS.949)
- H plus + CoA + Octodecanoyl ACP ⇌ ACP + strcoa in the cytosol_0. stearyl ACP acyl carrier protein transferase, no gene assigned. PROTEIN_ASSOCIATION:(B2R09.fsa_assembly.RAST.CDS.3075 or B2R09.fsa_assembly.RAST.CDS.140)
- ATP + ACP + hexadecenoate → PPi + 2 H plus + AMP + Hexadecenoyl ACP in the cytosol_0. acyl acyl carrier protein synthetase n C16 1, no gene assigned. PROTEIN_ASSOCIATION:(B2R09.fsa_assembly.RAST.CDS.142 or B2R09.fsa_assembly.RAST.CDS.3231)
- H plus + NADH + 15 methyl trans hexa dec 2 enoyl ACP → NAD + 15 methyl hexa decanoyl ACP in the cytosol_0. 15 methyl trans hexa dec 2 enoyl ACP NAD plus oxidoreductase A specific, no gene assigned. PROTEIN_ASSOCIATION:(B2R09.fsa_assembly.RAST.CDS.2858 or B2R09.fsa_assembly.RAST.CDS.3514)
- H plus + H2O + Creatinine ⇌ NH3 + N Methylhydantoin in the cytosol_0. Creatinine iminohydrolase, no gene assigned. PROTEIN_ASSOCIATION:(B2R09.fsa_assembly.RAST.CDS.1150 or B2R09.fsa_assembly.RAST.CDS.537)
- ATP + 2 H2O + N Methylhydantoin → 2 H plus + ADP + Phosphate + N Carbamoylsarcosine in the cytosol_0. N Methylimidazolidine 2 4 dione amidohydrolase ATP hydrolysing, no gene assigned. PROTEIN_ASSOCIATION:(B2R09.fsa_assembly.RAST.CDS.2615 or B2R09.fsa_assembly.RAST.CDS.2616)
- H plus + H2O + 2 Phenylacetamide ⇌ NH3 + PACT in the cytosol_0. 2 phenylacetamide amidohydrolase, no gene assigned. PROTEIN_ASSOCIATION:B2R09.fsa_assembly.RAST.CDS.1089
- NAD + S Hydroxymethylglutathione ⇌ H plus + NADH + S Formylglutathione in the cytosol_0. S hydroxymethylglutathione dehydrogenase, no gene assigned. PROTEIN_ASSOCIATION:(B2R09.fsa_assembly.RAST.CDS.1353 or B2R09.fsa_assembly.RAST.CDS.2656)
- H plus + Orotidylic acid → CO2 + UMP in the cytosol_0. orotidine 5 phosphate carboxy lyase UMP forming, no gene assigned. PROTEIN_ASSOCIATION:B2R09.fsa_assembly.RAST.CDS.1208
- Undecaprenylphosphate + UDPMurAcoyl L Ala D gamma Glu L Lys D Ala D Ala ⇌ UMP + MurAcoyl L Ala D gamma Glu L Lys D Ala D Ala diphospho undecaprenol in the cytosol_0. UDPMurAcoyl L Ala D gamma Glu L Lys D Ala D Ala undecaprenyl phosphate phospho N acetylmuramoyl pentapeptide transferase, no gene assigned. PROTEIN_ASSOCIATION:B2R09.fsa_assembly.RAST.CDS.2990
- H2O + UMP → Phosphate + Uridine in the cytosol_0. Uridine 5 monophosphate phosphohydrolase, no gene assigned. PROTEIN_ASSOCIATION:(B2R09.fsa_assembly.RAST.CDS.3297 or (B2R09.fsa_assembly.RAST.CDS.2907 or B2R09.fsa_assembly.RAST.CDS.3455))
- H plus + ATP + UMP ⇌ ADP + UDP in the cytosol_0. ATP UMP phosphotransferase, no gene assigned. PROTEIN_ASSOCIATION:B2R09.fsa_assembly.RAST.CDS.3479
- Undecaprenylphosphate + UDP N acetylmuramoyl L alanyl D glutamyl 6 carboxy L lysyl D alanyl D alanine ⇌ Undecaprenyl diphospho N acetylmuramoyl L alanyl D glutamyl meso 2 6 diaminopimeloyl D alanyl D alanine + UMP in the cytosol_0. UDP N acetylmuramoyl L alanyl gamma D glutamyl meso 2 6 diaminopimeloyl D alanyl D alanine undecaprenyl phosphate phospho N acetylmuramoyl pentapeptide transferase, no gene assigned. PROTEIN_ASSOCIATION:B2R09.fsa_assembly.RAST.CDS.2990
- UDP N acetylglucosamine + Undecaprenyl diphospho N acetylmuramoyl L alanyl D glutamyl meso 2 6 diaminopimeloyl D alanyl D alanine ⇌ UDP + Undecaprenyl diphospho N acetylmuramoyl N acetylglucosamine L ala D glu meso 2 6 diaminopimeloyl D ala D ala in the cytosol_0. UDP N acetyl D glucosamine undecaprenyl diphospho N acetylmuramoyl L alanyl gamma D glutamyl meso 2 6 diaminopimeloyl D alanyl D alanine 4 beta N acetylglucosaminlytransferase, no gene assigned. PROTEIN_ASSOCIATION:B2R09.fsa_assembly.RAST.CDS.2889